One subsystem of iECED1_1282 (pascalaldo/bigg_models_data), a genome-scale metabolic model of an organism or community that the file does not name: 173 reactions.
The model file names no subsystems; reactions are grouped by the subsystem or pathway that their identifiers have in BiGG, VMH, KEGG or MetaCyc, so a group may be only a fragment of its pathway.

Boundary reactions, cytosol, leaves the system: 5'-deoxyribose; S-Adenosyl-4-methylthio-2-oxobutanoate.
Boundary reactions, extracellular space, leaves the system: 1,5-Diaminopentane; 2-Dehydro-3-deoxy-D-gluconate; 4-Aminobutanoate; 4-Hydroxyphenylacetaldehyde; Acetate; Acetoacetate; Acetaldehyde; N-Acetyl-D-galactosamine; N-Acetyl-D-glucosamine; N-Acetyl-D-mannosamine; N-Acetylneuraminate; Adenine; Adenosine; Adenosylcobalamin; 2-Oxoglutarate; D-Alanyl-D-alanine; Allantoin; AMP; Arbutin; arsenite; Biotin; Butyrate (n-C4:0); butanesulfonate; Cobinamide; Cadmium; Cys-Gly; Choline; N,N'-diacetylchitobiose; Citrate; CMP; L-Carnitine; Cytosine; Cyanate; Cytidine; Deoxycytidine; Dodecanoate (n-C12:0); Deoxyguanosine; Deoxyinosine; Dimethyl sulfide; Dimethyl sulfoxide; Dopamine; dTMP; Deoxyuridine; Ethanolamine; ethanesulfonate; Ethanol; Formaldehyde; Ferrichrome; Formate; D-Fructose; D-Fructuronate; Fumarate; D-Glucose 6-phosphate; D-Galactose; Galactitol; D-Galacturonate; D-Glucosamine; gamma-butyrobetaine; D-Gluconate; D-Glucarate; D-Glucuronate; Glycine; Glycine betaine; Glycerol; Glycerol 3-phosphate; Glycolate; Guanosine; Oxidized glutathione; Reduced glutathione; GTP; Guanine; H2; Hydrogen peroxide; Hydrogen sulfide; Hexadecanoate (n-C16:0); Hg2+; Hypoxanthine; Indole; myo-Inositol; Inosine; Isethionic acid; Lactose; Maltose; Maltohexaose; Maltotriose; D-Mannose; D-Mannose 6-phosphate; Melibiose; Methanol; D-Mannitol; methanesulfonate; Nitrous oxide; Nicotinate; NMN; Nitric oxide; Nitrite; Nitrate; octadecanoate (n-C18:0); octadecenoate (n-C18:1); Ornithine; Orotate; Phenethylamine; Protoheme; Propionate (n-C3:0); Propanal; Phenylpropanoate; Phosphonate; Putrescine; Pyridoxamine; Pyridoxal; Pyridoxine; Pyruvate; L-Rhamnose; Shikimate; Sulfite; Spermidine; Succinate; Sucrose; sulfoacetate; Taurine; Thiamin; Thymine; Thymidine; trimethylamine; Trimethylamine N-oxide; Trehalose; Thiosulfate; tetradecanoate (n-C14:0); Tyramine; Uracil; Urea; Uridine; Xanthine; Xanthosine; 4-Hydroxyphenylacetate; 4-Aminobenzoate; cis-Aconitate; Tetrathionate; Oxaloacetate; 2-Deoxy-D-ribose; Diacetyl; (R,R)-2,3-Butanediol; 1,3-Propanediol; cellobiose; Benzoate; Phenylacetic acid; Salicin; D Galactosamine; Raffinose.
Boundary reactions, extracellular space, both ways: Calcium; Cob(I)alamin; Chloride; CO2; Co2+; Cu2+; Fe2+; Fe3+; H+; H2O; potassium; magnesium; Mn2+; Molybdate; Sodium; Ammonium; nickel; O2; Phosphate; Selenate; Sulfate; Zinc.

Subsystem: Exchange/demand reaction